Metabolism of other amino acids in Homo sapiens
Subsystem of blankName (saracardoso/Metabolic_Models), a genome-scale metabolic model of Homo sapiens. It holds 12 reactions and 9 genes.

- ATP + H+ + selenate -> adenylylselenate + PPi in the cytosol. MAR07128 (EC 2.7.7.4), encoded by PAPSS1 or PAPSS2. KEGG R04929; MetaNetX MNXR104310, MNXR109227. Closed in the default model.
- adenylylselenate + ATP -> 3-phosphoadenylylselenate + ADP + H+ in the cytosol. MAR07129 (EC 2.7.1.25), encoded by PAPSS1 or PAPSS2. KEGG R04928; MetaNetX MNXR109226, MNXR95491. Closed in the default model.
- 3-phosphoadenylylselenate + NADPH -> H+ + NADP+ + PAP + selenite in the cytosol. MAR07130, no gene assigned. KEGG R04940; MetaNetX MNXR109237. Closed in the default model.
- 4 H+ + 3 NADPH + selenite -> 3 H2O + 3 NADP+ + selenide in the cytosol. MAR07131 (EC 1.8.1.9), encoded by TXNRD2 or TXNRD3 or TXNRD1. KEGG R03596; MetaNetX MNXR108282. Closed in the default model.
- alanine + H+ + pyridoxal-phosphate + selenide -> pyridoxine-phosphate + selenocysteine in the cytosol. MAR07133 (EC 4.4.1.16), encoded by SCLY. KEGG R03599; MetaNetX MNXR104312, MNXR108284. Closed in the default model.
- H2O + selenomethionine <-> 2-oxobutyrate + H+ + methaneselenol + NH3 in the cytosol. MAR07137 (EC 4.4.1.1), encoded by CTH. KEGG R04770; MetaNetX MNXR109104.
- H+ + SAH + se-methyl-L-selenocysteine -> SAM + selenocysteine in the cytosol. MAR07140 (EC 2.1.1.9), no gene assigned. KEGG R04931; MetaNetX MNXR109228. Closed in the default model.
- H2O + se-methyl-L-selenocysteine -> H+ + methaneselenol + NH3 + pyruvate in the cytosol. MAR07141 (EC 4.4.1.16), encoded by SCLY. KEGG R09366; MetaNetX MNXR112795. Closed in the default model.
- D-alanine + H2O + O2 -> H+ + H2O2 + NH3 + pyruvate in the peroxisome. MAR07647 (EC 1.4.3.3), encoded by DAO. KEGG R05861; MetaNetX MNXR97134. Closed in the default model.
- D-arginine + H2O + O2 -> 5-guanidino-2-oxopentanoate + H+ + H2O2 + NH3 in the peroxisome. MAR08689 (EC 1.4.3.3), encoded by DAO. KEGG R02923; MetaNetX MNXR97151.
- D-ornithine + H2O + O2 -> 5-amino-2-oxopentanoic acid + H+ + H2O2 + NH3 in the peroxisome. MAR08690 (EC 1.4.3.3), encoded by DAO. KEGG R02457; MetaNetX MNXR97763.
- H+ + hypotaurine + NADH + O2 -> H2O + NAD+ + taurine in the cytosol. MAR13083, encoded by FMO1. PMID 32156684. Closed in the default model.

Genes: PAPSS1, PAPSS2, TXNRD2, TXNRD3, TXNRD1, SCLY, CTH, DAO, FMO1